Tryptophan metabolism in Lysinibacillus fusiformis ZB2
Subsystem of AGORA2 Lysinibacillus fusiformis ZB2, a genome-scale metabolic model of Lysinibacillus fusiformis ZB2, version 2.01. It holds 12 reactions and 21 genes.
Reactions are grouped by the subsystem they have in other AGORA2 strains.

1. Acetyl Coenzyme A C-Acetyltransferase (ACACT1r), EC 2.3.1.9
   2 Acetyl-CoA ⇌ Acetoacetyl-CoA + CoA  (cytoplasm)
   Genes: g.25748.CDS.2491 or g.25748.CDS.1906 or g.25748.CDS.1943 or g.25748.CDS.3443 or g.25748.CDS.3243 or g.25748.CDS.3443 or g.25748.CDS.1943 or g.25748.CDS.1906
   Rhea 21039; KEGG R00238; MetaNetX MNXR95194

2. anthranilate synthase (ANS), EC 4.1.3.27
   chorismate + L-glutamine → anthranilate + L-glutamate + H+ + Pyruvate  (cytoplasm)
   Genes: 1231627.3.3534_1.peg or 1231627.3.85_1.peg or 1231627.3.86_2.peg
   MetaNetX MNXR32743

3. anthranilate phosphoribosyltransferase (ANPRT), EC 2.4.2.18
   anthranilate + 5-Phospho-alpha-D-ribose 1-diphosphate → Diphosphate + N-(5-Phospho-D-ribosyl)anthranilate  (cytoplasm)
   Genes: 1231627.3.3533_5.peg
   MetaNetX MNXR68365

4. phosphoribosylanthranilate isomerase (PRAI), EC 5.3.1.24
   N-(5-Phospho-D-ribosyl)anthranilate ⇌ 1-(2-Carboxyphenylamino)-1-deoxy-D-ribulose 5-phosphate  (cytoplasm)
   Genes: 1231627.3.3531_6.peg
   MetaNetX MNXR4422

5. indole-3-glycerol-phosphate synthase (IGPS), EC 4.1.1.48
   1-(2-Carboxyphenylamino)-1-deoxy-D-ribulose 5-phosphate + H+ → C-(3-Indolyl)-glycerol 3-phosphate + CO2 + H2O  (cytoplasm)
   Genes: 1231627.3.3532_9.peg
   MetaNetX MNXR3091

6. tryptophan synthase (indoleglycerol phosphate) (TRPS1), EC 4.2.1.20
   C-(3-Indolyl)-glycerol 3-phosphate + L-serine → Glyceraldehyde 3-phosphate + H2O + L-tryptophan  (cytoplasm)
   Genes: 1231627.3.3529_10.peg or 1231627.3.3530_11.peg
   MetaNetX MNXR7565

7. L-Tryptophan Decarboxy-Lyase (LTDCL), EC 4.1.1.28
   H+ + L-tryptophan → CO2 + Tryptamine  (cytoplasm)
   Genes: g.25748.CDS.3955
   Rhea 30342; KEGG R00685; MetaNetX MNXR101250

8. tryptophan transaminase (TRPTA), EC 2.6.1.27
   2-Oxoglutarate + L-tryptophan ⇌ L-glutamate + Indolepyruvate  (cytoplasm)
   Genes: 1231627.3.peg.1242

9. tryptophan synthase (indoleglycerol phosphate) (TRPS3), EC 4.1.2.8, 4.2.1.20
   C-(3-Indolyl)-glycerol 3-phosphate → Glyceraldehyde 3-phosphate + Indole  (cytoplasm)
   Genes: 1231627.3.peg.3529 or 1231627.3.peg.3530

10. tryptophan synthase (indole) (TRPS2), EC 4.2.1.122, 4.2.1.20
   Indole + L-serine → H2O + L-tryptophan  (cytoplasm)
   Genes: 1231627.3.peg.3529 or 1231627.3.peg.3530

11. anthranilate synthase 2 (ANS2), EC 4.1.3.27
   chorismate + Ammonium → anthranilate + H2O + H+ + Pyruvate  (cytoplasm)
   Genes: 1231627.3.peg.3534 or 1231627.3.peg.85 or 1231627.3.peg.86
   MetaNetX MNXR81688

12. N-Formyl-L-Kynurenine Amidohydrolase (FKYNH), EC 3.5.1.9
   N-formyl-L-kynurenine + H2O → L-kynurenine + Formate + H+  (cytoplasm)
   Genes: g.25748.CDS.1806
   Rhea 13012; KEGG R01959; MetaNetX MNXR99596

Genes: g.25748.CDS.2491, g.25748.CDS.1906, g.25748.CDS.1943, g.25748.CDS.3443, g.25748.CDS.3243, 1231627.3.3533_5.peg, 1231627.3.3534_1.peg, 1231627.3.85_1.peg, 1231627.3.86_2.peg, 1231627.3.peg.3534, 1231627.3.peg.85, 1231627.3.peg.86, g.25748.CDS.1806, 1231627.3.3532_9.peg, g.25748.CDS.3955, 1231627.3.3531_6.peg, 1231627.3.3529_10.peg, 1231627.3.3530_11.peg, 1231627.3.peg.3529, 1231627.3.peg.3530, 1231627.3.peg.1242